# 1-Acyl-sn-glycero-3-phosphoglycerol (N-C16:0) metabolism (SMP0696879)

Organism: Helicobacter pullorum MIT 98-5489
Category: Metabolite Pathway / Metabolic
Propagated by homology from SMP0653502

## Description
The metabolism of 1-Acyl-sn-glycero-3-phosphoethanolamine compounds represents a tightly coordinated sequence of biosynthetic and degradative processes that connect lipid metabolism with central carbon pathways such as glycolysis. The pathway typically begins with the formation of glycerol 3-phosphate, generated through the NADPH-dependent reduction of dihydroxyacetone phosphate (DHAP) by glycerol-3-phosphate dehydrogenase, linking the lipid pathway to glycolytic intermediates. This glycerol 3-phosphate then serves as a foundational scaffold for phospholipid biosynthesis. In the first acylation step, glycerol-3-phosphate acyltransferase transfers an acyl group from a corresponding acyl-CoA (such as lauroyl-, myristoyl-, or palmitoyl-CoA) to the sn-1 position, producing a lysophosphatidic acid (LysoPA) species. A second acyl chain, typically unsaturated, is added at the sn-2 position by 1-acylglycerol-3-phosphate O-acyltransferase, forming a fully acylated phosphatidic acid (PA). This PA is then activated by CDP-diglyceride synthetase using cytidine triphosphate (CTP) to yield CDP-diacylglycerol (CDP-DG), a key intermediate in the biosynthesis of phospholipids. Through the action of phosphatidylserine synthase, L-serine is incorporated to form phosphatidylserine (PS), which is subsequently decarboxylated by phosphatidylserine decarboxylase to produce phosphatidylethanolamine (PE). This PE can then undergo N-acylation of its ethanolamine headgroup, catalyzed by phospholipase A1, which transfers an additional acyl group (often saturated) from an acyl-CoA to form 1-Acyl-sn-glycero-3-phosphoethanolamine (N-acyl-PE). At this point, the N-acyl-PE molecule may function as a membrane-associated signaling or structural lipid. However, it can also be routed back into central metabolism. Glycerophosphoryl diester phosphodiesterase hydrolyzes the compound to yield 1-acyl-sn-glycerol 3-phosphate, ethanolamine, and a proton. The liberated ethanolamine is further catabolized by ethanolamine ammonia-lyase, which converts it into acetaldehyde and ammonia. Acetaldehyde is then oxidized by acetaldehyde dehydrogenase in the presence of NAD⁺ and Coenzyme A to form acetyl-CoA, a core metabolic intermediate that feeds directly into the TCA cycle or glycolysis via the acetyl-CoA.